# Cardiolipin Biosynthesis CL(i-13:0/i-17:0/a-17:0/a-21:0) (SMP0058564, PW059489)

Organism: Homo sapiens
Category: Disease

## Steps
1. NADH + Dihydroxyacetone phosphate + Hydrogen Ion => NAD + Glycerol 3-phosphate; enzyme: Glycerol-3-phosphate dehydrogenase [NAD(+)], cytoplasmic (GPD1)
2. Isotridecanoyl-CoA + Glycerol 3-phosphate => Coenzyme A + LPA(i-13:0/0:0); enzyme: Glycerol-3-phosphate acyltransferase 1, mitochondrial (GPAM)
3. LPA(i-13:0/0:0) + Isoheptadecanoyl-CoA => Coenzyme A + PA(i-13:0/i-17:0); enzyme: 1-acyl-sn-glycerol-3-phosphate acyltransferase epsilon (AGPAT5)
4. Cytidine triphosphate + PA(i-13:0/i-17:0) => CDP-DG(i-13:0/i-17:0) + Pyrophosphate; enzyme: Phosphatidate cytidylyltransferase 2 (CDS2); EC 2.7.7.41
5. CDP-DG(i-13:0/i-17:0) + Glycerol 3-phosphate => Cytidine monophosphate + PGP(i-13:0/i-17:0); enzyme: CDP-diacylglycerol--glycerol-3-phosphate 3-phosphatidyltransferase, mitochondrial (PGS1); EC 2.7.8.5
6. Water + PGP(i-13:0/i-17:0) => PG(i-13:0/i-17:0) + Phosphate; enzyme: Phosphatidylglycerophosphatase and protein-tyrosine phosphatase 1 (PTPMT1)
7. PG(i-13:0/i-17:0) + CDP-DG(a-17:0/a-21:0) => Cytidine monophosphate + CL(i-13:0/i-17:0/a-17:0/a-21:0); enzyme: Cardiolipin synthase (CRLS1)

## Linked pathways
Glycolysis via Dihydroxyacetone phosphate

## Proteins
Phosphatidate cytidylyltransferase 2 (CDS2, O95674); Cardiolipin synthase (CRLS1, Q9UJA2); CDP-diacylglycerol--glycerol-3-phosphate 3-phosphatidyltransferase, mitochondrial (PGS1, Q32NB8); Glycerol-3-phosphate acyltransferase 1, mitochondrial (GPAM, Q9HCL2); Glycerol-3-phosphate dehydrogenase [NAD(+)], cytoplasmic (GPD1, P21695); Phosphatidylglycerophosphatase and protein-tyrosine phosphatase 1 (PTPMT1, Q8WUK0); 1-acyl-sn-glycerol-3-phosphate acyltransferase epsilon (AGPAT5, Q9NUQ2)

## Metabolites
CDP-DG(a-17:0/a-21:0); CDP-DG(i-13:0/i-17:0); CL(i-13:0/i-17:0/a-17:0/a-21:0); Coenzyme A; Cytidine monophosphate; Cytidine triphosphate; Dihydroxyacetone phosphate; Glycerol 3-phosphate; Hydrogen Ion; Isoheptadecanoyl-CoA; Isotridecanoyl-CoA; LPA(i-13:0/0:0); NAD; NADH; PA(i-13:0/i-17:0); PG(i-13:0/i-17:0); PGP(i-13:0/i-17:0); Phosphate; Pyrophosphate; Water

## Summary
Cardiolipin (CL) is an important component of the inner mitochondrial membrane where it constitutes about 20% of the total lipid composition. It is essential for the optimal function of numerous enzymes that are involved in mitochondrial energy metabolism. (Wikipedia) Cardiolipin biosynthesis occurs mainly in the mitochondria, but there also exists an alternative synthesis route for CDP-diacylglycerol that takes place in the endoplasmic reticulum. This second route may supplement this pathway. All membrane-localized enzymes are coloured dark green in the image. First, dihydroxyacetone phosphate (or glycerone phosphate) from glycolysis is used by the cytosolic enzyme glycerol-3-phosphate dehydrogenase [NAD(+)] to synthesize sn-glycerol 3-phosphate. Second, the mitochondrial outer membrane enzyme glycerol-3-phosphate acyltransferase esterifies an acyl-group to the sn-1 position of sn-glycerol 3-phosphate to form 1-acyl-sn-glycerol 3-phosphate (lysophosphatidic acid or LPA). Third, the enzyme 1-acyl-sn-glycerol-3-phosphate acyltransferase converts LPA into phosphatidic acid (PA or 1,2-diacyl-sn-glycerol 3-phosphate) by esterifying an acyl-group to the sn-2 position of the glycerol backbone. PA is then transferred to the inner mitochondrial membrane to continue cardiolipin synthesis. Fourth, magnesium-dependent phosphatidate cytidylyltransferase catalyzes the conversion of PA into CDP-diacylglycerol. Fifth, CDP-diacylglycerol--glycerol-3-phosphate 3-phosphatidyltransferase synthesizes phosphatidylglycerophosphate (PGP). Sixth, phosphatidylglycerophosphatase and protein-tyrosine phosphatase dephosphorylates PGP to form phosphatidylglycerol (PG). Last, cardiolipin synthase catalyzes the synthesis of cardiolipin by transferring a phosphatidyl group from a second CDP-diacylglycerol to PG. It requires a divalent metal cation cofactor. Newly synthesized cardiolipins undergo remodeling, a process carried out by the enzyme tafazzin. A mutated tafazzin gene disrupts this post-synthetic remodeling and causes Barth syndrome (BTHS), an X-linked human disease (PMID: 16973164). BTHS patients seem to lack acyl specificity and consequently, many potential cardiolipin species can exist (PMID: 16226238).

## References
PMID 16678169, PMID 21173190, PMID 22409430, PMID 18238778, PMID 16460752, PMID 24549054, PMID 7772607, PMID 14702039, PMID 17974005